SRR9205724.asm1 (Gibbons-Lab/2021_microbiome_course_data): Glycerophospholipid metabolism
Organism: an organism or community that the file does not name
110 reactions and 21 genes.
The model file names no subsystems; reactions are grouped by the subsystem or pathway that their identifiers have in BiGG, VMH, KEGG or MetaCyc, so a group may be only a fragment of its pathway.

- 2-Acyl-sn-glycero-3-phosphoethanolamine (n-C14:0) + ATP + Tetradecanoate (n-C14:0) -> AMP + Phosphatidylethanolamine (ditetradecanoyl, n-C14:0) + Diphosphate in the cytosol. 2-acyl-glycerophospho-ethanolamine acyltransferase (n-C14:0), encoded by k141_105_124 or k141_27_17.
- 2-Acyl-sn-glycero-3-phosphoethanolamine (n-C16:0) + ATP + Hexadecanoate (n-C16:0) -> AMP + Phosphatidylethanolamine (dihexadecanoyl, n-C16:0) + Diphosphate in the cytosol. 2-acyl-glycerophospho-ethanolamine acyltransferase (n-C16:0) (EC 2.3.1.40), encoded by k141_105_124 or k141_27_17.
- 2-Acyl-sn-glycero-3-phosphoethanolamine (n-C18:0) + ATP + Octadecanoate (n-C18:0) -> AMP + Phosphatidylethanolamine (dioctadecanoyl, n-C18:0) + Diphosphate in the cytosol. 2-acyl-glycerophospho-ethanolamine acyltransferase (n-C18:0) (EC 2.3.1.40), encoded by k141_105_124 or k141_27_17.
- 2-Acyl-sn-glycero-3-phosphoethanolamine (n-C18:1) + ATP + Octadecenoate (n-C18:1) -> AMP + Phosphatidylethanolamine (dioctadec-11-enoyl, n-C18:1) + Diphosphate in the cytosol. 2-acyl-glycerophospho-ethanolamine acyltransferase (n-C18:1), encoded by k141_105_124 or k141_27_17.
- 2-Acyl-sn-glycero-3-phosphoglycerol (n-C18:1) + ATP + Octadecenoate (n-C18:1) -> AMP + Phosphatidylglycerol (dioctadec-11-enoyl, n-C18:1) + Diphosphate in the cytosol. 2-acyl-glycerophospho-glycerol acyltransferase (n-C18:1), encoded by k141_105_124 or k141_27_17.
- Dodecanoyl-ACP (n-C12:0ACP) + H+ + Phosphate -> Acyl carrier protein + Dodecanoly-phosphate (n-C12:0) in the cytosol. Acyl-(acyl carrier protein):phosphate acyltransferase (C12:0), encoded by k141_103_56.
- Dodecanoly-phosphate (n-C12:0) + H2O -> Dodecanoate (n-C12:0) + 2 H+ + Phosphate in the cytosol. Acylphosphatase (C12:0), no gene assigned.
- 2-Acyl-sn-glycero-3-phosphoethanolamine (n-C12:0) + ATP + Dodecanoate (n-C12:0) -> AMP + Phosphatidylethanolamine (didodecanoyl, n-C12:0) + Diphosphate in the cytosol. 2-acyl-glycerophospho-ethanolamine acyltransferase (n-C12:0), encoded by k141_105_124 or k141_27_17.
- 2-Acyl-sn-glycero-3-phosphoglycerol (n-C12:0) + ATP + Dodecanoate (n-C12:0) -> AMP + Phosphatidylglycerol (didodecanoyl, n-C12:0) + Diphosphate in the cytosol. 2-acyl-glycerophospho-glycerol acyltransferase (n-C12:0), encoded by k141_105_124 or k141_27_17.
- H+ + Phosphate + Cis-tetradec-7-enoyl-[acyl-carrier protein] (n-C14:1) -> Acyl carrier protein + Tetradecanoyl-phosphate (n-C14:1) in the cytosol. Acyl-(acyl carrier protein):phosphate acyltransferase (C14:1), encoded by k141_103_56.
- H2O + Tetradecanoyl-phosphate (n-C14:1) -> 2 H+ + Phosphate + Tetradecenoate (n-C14:1) in the cytosol. Acylphosphatase (C14:1), no gene assigned.
- 2-Acyl-sn-glycero-3-phosphoethanolamine (n-C14:1) + ATP + Tetradecenoate (n-C14:1) -> AMP + Phosphatidylethanolamine (ditetradec-7-enoyl, n-C14:1) + Diphosphate in the cytosol. 2-acyl-glycerophospho-ethanolamine acyltransferase (n-C14:1), encoded by k141_105_124 or k141_27_17.
- 2-Acyl-sn-glycero-3-phosphoglycerol (n-C14:1) + ATP + Tetradecenoate (n-C14:1) -> AMP + Phosphatidylglycerol (ditetradec-7-enoyl, n-C14:1) + Diphosphate in the cytosol. 2-acyl-glycerophospho-glycerol acyltransferase (n-C14:1), encoded by k141_105_124 or k141_27_17.
- H+ + Cis-hexadec-9-enoyl-[acyl-carrier protein] (n-C16:1) + Phosphate -> Acyl carrier protein + Hexadecanoyl-phosphate (n-C16:1) in the cytosol. Acyl-(acyl carrier protein):phosphate acyltransferase (C16:1), encoded by k141_103_56.
- H2O + Hexadecanoyl-phosphate (n-C16:1) -> 2 H+ + Hexadecenoate (n-C16:1) + Phosphate in the cytosol. Acylphosphatase (C16:1), no gene assigned.
- 2-Acyl-sn-glycero-3-phosphoethanolamine (n-C16:1) + ATP + Hexadecenoate (n-C16:1) -> AMP + Phosphatidylethanolamine (dihexadec-9enoyl, n-C16:1) + Diphosphate in the cytosol. 2-acyl-glycerophospho-ethanolamine acyltransferase (n-C16:1), encoded by k141_105_124 or k141_27_17.
- 2-Acyl-sn-glycero-3-phosphoglycerol (n-C16:1) + ATP + Hexadecenoate (n-C16:1) -> AMP + Phosphatidylglycerol (dihexadec-9-enoyl, n-C16:1) + Diphosphate in the cytosol. 2-acyl-glycerophospho-glycerol acyltransferase (n-C16:1), encoded by k141_105_124 or k141_27_17.
- Dihydroxyacetone phosphate + H+ + Nicotinamide adenine dinucleotide - reduced <-> Glycerol 3-phosphate + Nicotinamide adenine dinucleotide in the cytosol. Glycerol 3 phosphate dehydrogenase  NAD (EC 1.1.1.8, 1.1.1.94), encoded by k141_130_288.
- Dodecanoyl-ACP (n-C12:0ACP) + Glycerol 3-phosphate -> 1-dodecanoyl-sn-glycerol 3-phosphate + Acyl carrier protein in the cytosol. Glycerol-3-phosphate acyltransferase (C12:0) (EC 2.3.1.15), encoded by k141_103_56.
- 1-dodecanoyl-sn-glycerol 3-phosphate + Dodecanoyl-ACP (n-C12:0ACP) -> Acyl carrier protein + 1,2-didodecanoyl-sn-glycerol 3-phosphate in the cytosol. 1-tetradecanoyl-sn-glycerol 3-phosphate O-acyltransferase (n-C12:0) (EC 2.3.1.51), encoded by k141_77_53 or k141_84_34.
- CTP + H+ + 1,2-didodecanoyl-sn-glycerol 3-phosphate -> CDP-1,2-didodecanoylglycerol + Diphosphate in the cytosol. CDP-diacylglycerol synthetase (n-C12:0) (EC 2.7.7.41), encoded by k141_107_34 or k141_77_52.
- CDP-1,2-didodecanoylglycerol + Glycerol 3-phosphate -> CMP + H+ + Phosphatidylglycerophosphate (didodecanoyl, n-C12:0) in the cytosol. Phosphatidylglycerol synthase (n-C12:0) (EC 2.7.8.5), encoded by k141_21_72.
- H2O + Phosphatidylglycerophosphate (didodecanoyl, n-C12:0) -> Phosphatidylglycerol (didodecanoyl, n-C12:0) + Phosphate in the cytosol. Phosphatidylglycerol phosphate phosphatase (n-C14:0) (EC 3.1.3.27), encoded by k141_117_13 or k141_24_9.
- CDP-1,2-didodecanoylglycerol + L-Serine -> CMP + H+ + Phosphatidylserine (didodecanoyl, n-C12:0) in the cytosol. Phosphatidylserine syntase (n-C12:0) (EC 2.7.8.8), encoded by k141_27_94.
- H+ + Phosphatidylserine (didodecanoyl, n-C12:0) -> CO2 + Phosphatidylethanolamine (didodecanoyl, n-C12:0) in the cytosol. Phosphatidylserine decarboxylase (n-C12:0) (EC 4.1.1.65), encoded by k141_27_93.
- H2O + 1,2-didodecanoyl-sn-glycerol 3-phosphate -> 1,2-Diacyl-sn-glycerol (didodecanoyl, n-C12:0) + Phosphate in the cytosol. Phosphatidate phosphatase (n-C12:0), encoded by k141_24_9.
- 1,2-Diacyl-sn-glycerol (didodecanoyl, n-C12:0) + ATP -> ADP + H+ + 1,2-didodecanoyl-sn-glycerol 3-phosphate in the cytosol. Diacylglycerol kinase (n-C12:0), no gene assigned.
- Glycerol 3-phosphate + Cis-tetradec-7-enoyl-[acyl-carrier protein] (n-C14:1) -> 1-tetradec-7-enoyl-sn-glycerol 3-phosphate + Acyl carrier protein in the cytosol. Glycerol-3-phosphate acyltransferase (C14:1) (EC 2.3.1.15), encoded by k141_103_56.
- 1-tetradec-7-enoyl-sn-glycerol 3-phosphate + Cis-tetradec-7-enoyl-[acyl-carrier protein] (n-C14:1) -> Acyl carrier protein + 1,2-ditetradec-7-enoyl-sn-glycerol 3-phosphate in the cytosol. 1-tetradec-7-enoyl-sn-glycerol 3-phosphate O-acyltransferase (n-C14:1) (EC 2.3.1.51), encoded by k141_84_34.
- CTP + H+ + 1,2-ditetradec-7-enoyl-sn-glycerol 3-phosphate -> CDP-1,2-ditetradec-7-enoylglycerol + Diphosphate in the cytosol. CDP-diacylglycerol synthetase (n-C14:1) (EC 2.7.7.41), encoded by k141_107_34 or k141_77_52.
- CDP-1,2-ditetradec-7-enoylglycerol + Glycerol 3-phosphate -> CMP + H+ + Phosphatidylglycerophosphate (ditetradec-7-enoyl, n-C14:1) in the cytosol. Phosphatidylglycerol synthase (n-C14:1), encoded by k141_21_72.
- H2O + Phosphatidylglycerophosphate (ditetradec-7-enoyl, n-C14:1) -> Phosphatidylglycerol (ditetradec-7-enoyl, n-C14:1) + Phosphate in the cytosol. Phosphatidylglycerol phosphate phosphatase (n-C14:1), encoded by k141_117_13 or k141_24_9.
- CDP-1,2-ditetradec-7-enoylglycerol + L-Serine -> CMP + H+ + Phosphatidylserine (ditetradec-7-enoyl, n-C14:1) in the cytosol. Phosphatidylserine syntase (n-C14:1), encoded by k141_27_94.
- H+ + Phosphatidylserine (ditetradec-7-enoyl, n-C14:1) -> CO2 + Phosphatidylethanolamine (ditetradec-7-enoyl, n-C14:1) in the cytosol. Phosphatidylserine decarboxylase (n-C14:1), encoded by k141_27_93.
- H2O + 1,2-ditetradec-7-enoyl-sn-glycerol 3-phosphate -> 1,2-Diacyl-sn-glycerol (ditetradec-7-enoyl, n-C14:1) + Phosphate in the cytosol. Phosphatidate phosphatase (n-C14:1), encoded by k141_24_9.
- 1,2-Diacyl-sn-glycerol (ditetradec-7-enoyl, n-C14:1) + ATP -> ADP + H+ + 1,2-ditetradec-7-enoyl-sn-glycerol 3-phosphate in the cytosol. Diacylglycerol kinase (n-C14:1), no gene assigned.
- Glycerol 3-phosphate + Cis-hexadec-9-enoyl-[acyl-carrier protein] (n-C16:1) -> 1-hexadec-9-enoyl-sn-glycerol 3-phosphate + Acyl carrier protein in the cytosol. Glycerol-3-phosphate acyltransferase (C16:1) (EC 2.3.1.15), encoded by k141_103_56.
- 1-hexadec-9-enoyl-sn-glycerol 3-phosphate + Cis-hexadec-9-enoyl-[acyl-carrier protein] (n-C16:1) -> Acyl carrier protein + 1,2-dihexadec-9-enoyl-sn-glycerol 3-phosphate in the cytosol. 1-hexadec-7-enoyl-sn-glycerol 3-phosphate O-acyltransferase (n-C16:1) (EC 2.3.1.51), encoded by k141_77_53 or k141_84_34.
- CTP + H+ + 1,2-dihexadec-9-enoyl-sn-glycerol 3-phosphate -> CDP-1,2-dihexadec-9-enoylglycerol + Diphosphate in the cytosol. CDP-diacylglycerol synthetase (n-C16:1) (EC 2.7.7.41), encoded by k141_107_34 or k141_77_52.
- CDP-1,2-dihexadec-9-enoylglycerol + Glycerol 3-phosphate -> CMP + H+ + Phosphatidylglycerophosphate (dihexadec-9-enoyl, n-C16:1) in the cytosol. Phosphatidylglycerol synthase (n-C16:1) (EC 2.7.8.5), encoded by k141_21_72.
- H2O + Phosphatidylglycerophosphate (dihexadec-9-enoyl, n-C16:1) -> Phosphatidylglycerol (dihexadec-9-enoyl, n-C16:1) + Phosphate in the cytosol. Phosphatidylglycerol phosphate phosphatase (n-C16:1) (EC 3.1.3.27), encoded by k141_117_13 or k141_24_9.
- CDP-1,2-dihexadec-9-enoylglycerol + L-Serine -> CMP + H+ + Phosphatidylserine (dihexadec-9-enoyl, n-C16:1) in the cytosol. Phosphatidylserine syntase (n-C16:1) (EC 2.7.8.8), encoded by k141_27_94.
- H+ + Phosphatidylserine (dihexadec-9-enoyl, n-C16:1) -> CO2 + Phosphatidylethanolamine (dihexadec-9enoyl, n-C16:1) in the cytosol. Phosphatidylserine decarboxylase (n-C16:1) (EC 4.1.1.65), encoded by k141_27_93.
- H2O + 1,2-dihexadec-9-enoyl-sn-glycerol 3-phosphate -> 1,2-Diacyl-sn-glycerol (dihexadec-9-enoyl, n-C16:1) + Phosphate in the cytosol. Phosphatidate phosphatase (n-C16:1), encoded by k141_24_9.
- 1,2-Diacyl-sn-glycerol (dihexadec-9-enoyl, n-C16:1) + ATP -> ADP + H+ + 1,2-dihexadec-9-enoyl-sn-glycerol 3-phosphate in the cytosol. Diacylglycerol kinase (n-C16:1), no gene assigned.
- CDP-1,2-ditetradecanoylglycerol + Glycerol 3-phosphate -> CMP + H+ + Phosphatidylglycerophosphate (ditetradecanoyl, n-C14:0) in the cytosol. Phosphatidylglycerol synthase (n-C14:0), encoded by k141_21_72.
- H2O + Phosphatidylglycerophosphate (ditetradecanoyl, n-C14:0) -> Phosphatidylglycerol (ditetradecanoyl, n-C14:0) + Phosphate in the cytosol. Phosphatidylglycerol phosphate phosphatase (n-C14:0), encoded by k141_117_13 or k141_24_9.
- CDP-1,2-dihexadecanoylglycerol + Glycerol 3-phosphate -> CMP + H+ + Phosphatidylglycerophosphate (dihexadecanoyl, n-C16:0) in the cytosol. Phosphatidylglycerol synthase (n-C16:0) (EC 2.7.8.5), encoded by k141_117_11 or k141_21_72.
- H2O + Phosphatidylglycerophosphate (dihexadecanoyl, n-C16:0) -> Phosphatidylglycerol (dihexadecanoyl, n-C16:0) + Phosphate in the cytosol. Phosphatidylglycerol phosphate phosphatase (n-C16:0) (EC 3.1.3.27), encoded by k141_117_13 or k141_24_9.
- 2 Phosphatidylglycerol (dihexadecanoyl, n-C16:0) <-> Cardiolipin (tetrahexadecanoyl, n-C16:0) + Glycerol in the cytosol. Cardiolipin synthase (n-C16:0), encoded by k141_107_6.
- CDP-1,2-dioctadecanoylglycerol + Glycerol 3-phosphate -> CMP + H+ + Phosphatidylglycerophosphate (dioctadecanoyl, n-C18:0) in the cytosol. Phosphatidylglycerol synthase (n-C18:0) (EC 2.7.8.5), encoded by k141_21_72.
- H2O + Phosphatidylglycerophosphate (dioctadecanoyl, n-C18:0) -> Phosphatidylglycerol (dioctadecanoyl, n-C18:0) + Phosphate in the cytosol. Phosphatidylglycerol phosphate phosphatase (n-C18:0) (EC 3.1.3.27), encoded by k141_117_13 or k141_24_9.
- CDP-1,2-dioctadec-11-enoylglycerol + Glycerol 3-phosphate -> CMP + H+ + Phosphatidylglycerophosphate (dioctadec-11-enoyl, n-C18:1) in the cytosol. Phosphatidylglycerol synthase (n-C18:1) (EC 2.7.8.5), encoded by k141_21_72.
- H2O + Phosphatidylglycerophosphate (dioctadec-11-enoyl, n-C18:1) -> Phosphatidylglycerol (dioctadec-11-enoyl, n-C18:1) + Phosphate in the cytosol. Phosphatidylglycerol phosphate phosphatase (n-C18:1) (EC 3.1.3.27), encoded by k141_117_13 or k141_24_9.
- Glycerophosphoglycerol + H2O -> Glycerol 3-phosphate + Glycerol + H+ in the cytosol. Glycerophosphodiester phosphodiesterase (Glycerophosphoglycerol) (EC 3.1.4.46), encoded by k141_84_156 or k141_84_157 or k141_87_55.
- 2-Acyl-sn-glycero-3-phosphoethanolamine (n-C12:0) + H2O -> Dodecanoate (n-C12:0) + Sn-Glycero-3-phosphoethanolamine + H+ in the cytosol. Lysophospholipase L2 (2-acylglycerophosphoethanolamine, n-C12:0), no gene assigned.
- Sn-Glycero-3-phosphoethanolamine + H2O -> Ethanolamine + Glycerol 3-phosphate + H+ in the cytosol. Glycerophosphodiester phosphodiesterase (Glycerophosphoethanolamine) (EC 3.1.4.2, 3.1.4.46), encoded by k141_84_156 or k141_84_157 or k141_84_69 or k141_87_55.
- 2-Acyl-sn-glycero-3-phosphoethanolamine (n-C14:1) + H2O -> Sn-Glycero-3-phosphoethanolamine + H+ + Tetradecenoate (n-C14:1) in the cytosol. Lysophospholipase L2 (2-acylglycerophosphoethanolamine, n-C14:1), no gene assigned.
- 2-Acyl-sn-glycero-3-phosphoethanolamine (n-C16:1) + H2O -> Sn-Glycero-3-phosphoethanolamine + H+ + Hexadecenoate (n-C16:1) in the cytosol. Lysophospholipase L2 (2-acylglycerophosphoethanolamine, n-C16:1), no gene assigned.
- H2O + Phosphatidylglycerophosphate (didodecanoyl, n-C12:0) -> Phosphatidylglycerol (didodecanoyl, n-C12:0) + Phosphate in the periplasm. Phosphatidylglycerol phosphate phosphatase (periplasm, n-C14:0) (EC 3.1.3.27), encoded by k141_117_13 or k141_24_9.
- 2 Phosphatidylglycerol (didodecanoyl, n-C12:0) <-> Cardiolipin (tetradodecanoyl, n-C12:0) + Glycerol in the periplasm. Cardiolipin synthase (periplasmic, n-C12:0), encoded by k141_107_6 or k141_130_213 or k141_21_27.
- Cardiolipin (tetradodecanoyl, n-C12:0) + H2O -> H+ + 1,2-didodecanoyl-sn-glycerol 3-phosphate + Phosphatidylglycerol (didodecanoyl, n-C12:0) in the periplasm. Cardiolipin hydrolase (periplasm, n-C12:0), no gene assigned.
- H2O + 1,2-didodecanoyl-sn-glycerol 3-phosphate -> 1,2-Diacyl-sn-glycerol (didodecanoyl, n-C12:0) + Phosphate in the periplasm. Phosphatidate phosphatase (periplasmic, n-C12:0), encoded by k141_24_9.
- H2O + Phosphatidylglycerol (didodecanoyl, n-C12:0) -> 2-Acyl-sn-glycero-3-phosphoglycerol (n-C12:0) + Dodecanoate (n-C12:0) + H+ in the periplasm. Phospholipase A1 (phosphatidylglycerol, n-C12:0) (periplasm), no gene assigned.
- 2 Phosphatidylglycerol (ditetradecanoyl, n-C14:0) <-> Cardiolipin (tetratetradecanoyl, n-C14:0) + Glycerol in the periplasm. Cardiolipin synthase (periplasmic, n-C14:0), encoded by k141_107_6 or k141_130_213 or k141_21_27.
- Cardiolipin (tetratetradecanoyl, n-C14:0) + H2O -> H+ + 1,2-ditetradecanoyl-sn-glycerol 3-phosphate + Phosphatidylglycerol (ditetradecanoyl, n-C14:0) in the periplasm. Cardiolipin hydrolase (periplasm, n-C14:0), no gene assigned.
- H2O + 1,2-ditetradecanoyl-sn-glycerol 3-phosphate -> 1,2-Diacyl-sn-glycerol (ditetradecanoyl, n-C14:0) + Phosphate in the periplasm. Phosphatidate phosphatase (periplasmic, n-C14:0), encoded by k141_24_9.
- 2 Phosphatidylglycerol (ditetradec-7-enoyl, n-C14:1) <-> Cardiolipin (tetratetradec-7-enoyl, n-C14:1) + Glycerol in the periplasm. Cardiolipin synthase (periplasmic, n-C14:1), encoded by k141_107_6 or k141_130_213 or k141_21_27.
- Cardiolipin (tetratetradec-7-enoyl, n-C14:1) + H2O -> H+ + 1,2-ditetradec-7-enoyl-sn-glycerol 3-phosphate + Phosphatidylglycerol (ditetradec-7-enoyl, n-C14:1) in the periplasm. Cardiolipin hydrolase (periplasm, n-C14:1), no gene assigned.
- H2O + 1,2-ditetradec-7-enoyl-sn-glycerol 3-phosphate -> 1,2-Diacyl-sn-glycerol (ditetradec-7-enoyl, n-C14:1) + Phosphate in the periplasm. Phosphatidate phosphatase (periplasmic, n-C14:1), encoded by k141_24_9.
- H2O + Phosphatidylglycerol (ditetradec-7-enoyl, n-C14:1) -> 2-Acyl-sn-glycero-3-phosphoglycerol (n-C14:1) + H+ + Tetradecenoate (n-C14:1) in the periplasm. Phospholipase A1 (phosphatidylglycerol, n-C14:1) (periplasm), no gene assigned.
- 2 Phosphatidylglycerol (dihexadecanoyl, n-C16:0) <-> Cardiolipin (tetrahexadecanoyl, n-C16:0) + Glycerol in the periplasm. Cardiolipin synthase (periplasmic, n-C16:0), encoded by k141_107_6 or k141_130_213 or k141_21_27.
- Cardiolipin (tetrahexadecanoyl, n-C16:0) + H2O -> H+ + 1,2-dihexadecanoyl-sn-glycerol 3-phosphate + Phosphatidylglycerol (dihexadecanoyl, n-C16:0) in the periplasm. Cardiolipin hydrolase (periplasm, n-C16:0), no gene assigned.
- H2O + 1,2-dihexadecanoyl-sn-glycerol 3-phosphate -> 1,2-Diacyl-sn-glycerol (dihexadecanoyl, n-C16:0) + Phosphate in the periplasm. Phosphatidate phosphatase (periplasmic, n-C16:0) (EC 3.1.3.4), encoded by k141_24_9.
- 2 Phosphatidylglycerol (dihexadec-9-enoyl, n-C16:1) <-> Cardiolipin (tetrahexadec-9-enoyl, n-C16:1) + Glycerol in the periplasm. Cardiolipin synthase (periplasmic, n-C16:1), encoded by k141_107_6 or k141_130_213 or k141_21_27.
- Cardiolipin (tetrahexadec-9-enoyl, n-C16:1) + H2O -> H+ + 1,2-dihexadec-9-enoyl-sn-glycerol 3-phosphate + Phosphatidylglycerol (dihexadec-9-enoyl, n-C16:1) in the periplasm. Cardiolipin hydrolase (periplasm, n-C16:1), no gene assigned.
- H2O + 1,2-dihexadec-9-enoyl-sn-glycerol 3-phosphate -> 1,2-Diacyl-sn-glycerol (dihexadec-9-enoyl, n-C16:1) + Phosphate in the periplasm. Phosphatidate phosphatase (periplasmic, n-C16:1), encoded by k141_24_9.
- H2O + Phosphatidylglycerol (dihexadec-9-enoyl, n-C16:1) -> 2-Acyl-sn-glycero-3-phosphoglycerol (n-C16:1) + H+ + Hexadecenoate (n-C16:1) in the periplasm. Phospholipase A1 (phosphatidylglycerol, n-C16:1) (periplasm), no gene assigned.
- 2 Phosphatidylglycerol (dioctadecanoyl, n-C18:0) <-> Cardiolipin (tetraoctadecanoyl, n-C18:0) + Glycerol in the periplasm. Cardiolipin synthase (periplasmic, n-C18:0), encoded by k141_107_6 or k141_130_213 or k141_21_27.
- Cardiolipin (tetraoctadecanoyl, n-C18:0) + H2O -> H+ + 1,2-dioctadecanoyl-sn-glycerol 3-phosphate + Phosphatidylglycerol (dioctadecanoyl, n-C18:0) in the periplasm. Cardiolipin hydrolase (periplasm, n-C18:0), no gene assigned.
- H2O + 1,2-dioctadecanoyl-sn-glycerol 3-phosphate -> 1,2-Diacyl-sn-glycerol (dioctadecanoyl, n-C18:0) + Phosphate in the periplasm. Phosphatidate phosphatase (periplasmic, n-C18:0), encoded by k141_24_9.
- 2 Phosphatidylglycerol (dioctadec-11-enoyl, n-C18:1) <-> Cardiolipin (tetraoctadec-11-enoyl, n-C18:1) + Glycerol in the periplasm. Cardiolipin synthase (periplasmic, n-C18:1), encoded by k141_107_6 or k141_130_213 or k141_21_27.
- Cardiolipin (tetraoctadec-11-enoyl, n-C18:1) + H2O -> H+ + 1,2-dioctadec-11-enoyl-sn-glycerol 3-phosphate + Phosphatidylglycerol (dioctadec-11-enoyl, n-C18:1) in the periplasm. Cardiolipin hydrolase (periplasm, n-C18:1), no gene assigned.
- H2O + 1,2-dioctadec-11-enoyl-sn-glycerol 3-phosphate -> 1,2-Diacyl-sn-glycerol (dioctadec-11-enoyl, n-C18:1) + Phosphate in the periplasm. Phosphatidate phosphatase (periplasmic, n-C18:1), encoded by k141_24_9.
- H2O + Phosphatidylglycerol (dioctadec-11-enoyl, n-C18:1) -> 2-Acyl-sn-glycero-3-phosphoglycerol (n-C18:1) + H+ + Vaccenic acid in the periplasm. Phospholipase A1  phosphatidylglycerol  n C181   periplasm, no gene assigned.
- H2O + Phosphatidylglycerophosphate (ditetradecanoyl, n-C14:0) -> Phosphatidylglycerol (ditetradecanoyl, n-C14:0) + Phosphate in the periplasm. Phosphatidylglycerol phosphate phosphatase (periplasm, n-C14:0), encoded by k141_117_13 or k141_24_9.
- H2O + Phosphatidylglycerophosphate (ditetradec-7-enoyl, n-C14:1) -> Phosphatidylglycerol (ditetradec-7-enoyl, n-C14:1) + Phosphate in the periplasm. Phosphatidylglycerol phosphate phosphatase (periplasm, n-C14:1), encoded by k141_117_13 or k141_24_9.
- H2O + Phosphatidylglycerophosphate (dihexadecanoyl, n-C16:0) -> Phosphatidylglycerol (dihexadecanoyl, n-C16:0) + Phosphate in the periplasm. Phosphatidylglycerol phosphate phosphatase (periplasm, n-C16:0) (EC 3.1.3.27), encoded by k141_117_13 or k141_24_9.
- H2O + Phosphatidylglycerophosphate (dihexadec-9-enoyl, n-C16:1) -> Phosphatidylglycerol (dihexadec-9-enoyl, n-C16:1) + Phosphate in the periplasm. Phosphatidylglycerol phosphate phosphatase (periplasm, n-C16:1) (EC 3.1.3.27), encoded by k141_117_13 or k141_24_9.
- H2O + Phosphatidylglycerophosphate (dioctadecanoyl, n-C18:0) -> Phosphatidylglycerol (dioctadecanoyl, n-C18:0) + Phosphate in the periplasm. Phosphatidylglycerol phosphate phosphatase (periplasm, n-C18:0) (EC 3.1.3.27), encoded by k141_117_13 or k141_24_9.
- H2O + Phosphatidylglycerophosphate (dioctadec-11-enoyl, n-C18:1) -> Phosphatidylglycerol (dioctadec-11-enoyl, n-C18:1) + Phosphate in the periplasm. Phosphatidylglycerol phosphate phosphatase (periplasm, n-C18:1) (EC 3.1.3.27), encoded by k141_117_13 or k141_24_9.
- H2O + Phosphatidylethanolamine (didodecanoyl, n-C12:0) -> 2-Acyl-sn-glycero-3-phosphoethanolamine (n-C12:0) + Dodecanoate (n-C12:0) + H+ in the periplasm. Phospholipase A1 (phosphatidylethanolamine, n-C12:0) (periplasm), no gene assigned.
- H2O + Phosphatidylethanolamine (ditetradecanoyl, n-C14:0) -> 2-Acyl-sn-glycero-3-phosphoethanolamine (n-C14:0) + H+ + Tetradecanoate (n-C14:0) in the periplasm. Phospholipase A1 (phosphatidylethanolamine, n-C14:0) (periplasm), no gene assigned.
- H2O + Phosphatidylethanolamine (ditetradec-7-enoyl, n-C14:1) -> 2-Acyl-sn-glycero-3-phosphoethanolamine (n-C14:1) + H+ + Tetradecenoate (n-C14:1) in the periplasm. Phospholipase A1 (phosphatidylethanolamine, n-C14:1) (periplasm), no gene assigned.
- H2O + Phosphatidylethanolamine (dihexadecanoyl, n-C16:0) -> 2-Acyl-sn-glycero-3-phosphoethanolamine (n-C16:0) + H+ + Hexadecanoate (n-C16:0) in the periplasm. Phospholipase A1 (phosphatidylethanolamine, n-C16:0) (periplasm) (EC 3.1.1.32), no gene assigned.
- H2O + Phosphatidylethanolamine (dihexadec-9enoyl, n-C16:1) -> 2-Acyl-sn-glycero-3-phosphoethanolamine (n-C16:1) + H+ + Hexadecenoate (n-C16:1) in the periplasm. Phospholipase A1 (phosphatidylethanolamine, n-C16:1) (periplasm), no gene assigned.
- H2O + Phosphatidylethanolamine (dioctadecanoyl, n-C18:0) -> 2-Acyl-sn-glycero-3-phosphoethanolamine (n-C18:0) + H+ + Octadecanoate (n-C18:0) in the periplasm. Phospholipase A1 (phosphatidylethanolamine, n-C18:0) (periplasm) (EC 3.1.1.32), no gene assigned.
- H2O + Phosphatidylethanolamine (dioctadec-11-enoyl, n-C18:1) -> 2-Acyl-sn-glycero-3-phosphoethanolamine (n-C18:1) + H+ + Octadecenoate (n-C18:1) in the periplasm. Phospholipase A1 (phosphatidylethanolamine, n-C18:1) (periplasm), no gene assigned.
- 1,2-Diacyl-sn-glycerol (ditetradecanoyl, n-C14:0) + ATP -> ADP + H+ + 1,2-ditetradecanoyl-sn-glycerol 3-phosphate in the cytosol. Diacylglycerol kinase (n-C14:0), no gene assigned.
- CTP + H+ + 1,2-ditetradecanoyl-sn-glycerol 3-phosphate -> CDP-1,2-ditetradecanoylglycerol + Diphosphate in the cytosol. CDP-diacylglycerol synthetase (n-C14:0) (EC 2.7.7.41), encoded by k141_107_34 or k141_77_52.
- H2O + 1,2-ditetradecanoyl-sn-glycerol 3-phosphate -> 1,2-Diacyl-sn-glycerol (ditetradecanoyl, n-C14:0) + Phosphate in the cytosol. Phosphatidate phosphatase (n-C14:0), encoded by k141_24_9.
- 1,2-Diacyl-sn-glycerol (dihexadecanoyl, n-C16:0) + ATP -> ADP + H+ + 1,2-dihexadecanoyl-sn-glycerol 3-phosphate in the cytosol. Diacylglycerol kinase (n-C16:0) (EC 2.7.1.107), no gene assigned.
- CTP + H+ + 1,2-dihexadecanoyl-sn-glycerol 3-phosphate -> CDP-1,2-dihexadecanoylglycerol + Diphosphate in the cytosol. CDP-diacylglycerol synthetase (n-C16:0) (EC 2.7.7.41), encoded by k141_107_34 or k141_77_52.
- H2O + 1,2-dihexadecanoyl-sn-glycerol 3-phosphate -> 1,2-Diacyl-sn-glycerol (dihexadecanoyl, n-C16:0) + Phosphate in the cytosol. Phosphatidate phosphatase (n-C16:0) (EC 3.1.3.4), encoded by k141_24_9.
- 1,2-Diacyl-sn-glycerol (dioctadecanoyl, n-C18:0) + ATP -> ADP + H+ + 1,2-dioctadecanoyl-sn-glycerol 3-phosphate in the cytosol. Diacylglycerol kinase (n-C18:0), no gene assigned.
- CTP + H+ + 1,2-dioctadecanoyl-sn-glycerol 3-phosphate -> CDP-1,2-dioctadecanoylglycerol + Diphosphate in the cytosol. CDP-diacylglycerol synthetase (n-C18:0) (EC 2.7.7.41), encoded by k141_107_34 or k141_77_52.
- H2O + 1,2-dioctadecanoyl-sn-glycerol 3-phosphate -> 1,2-Diacyl-sn-glycerol (dioctadecanoyl, n-C18:0) + Phosphate in the cytosol. Phosphatidate phosphatase (n-C18:0), encoded by k141_24_9.
- 1,2-Diacyl-sn-glycerol (dioctadec-11-enoyl, n-C18:1) + ATP -> ADP + H+ + 1,2-dioctadec-11-enoyl-sn-glycerol 3-phosphate in the cytosol. Diacylglycerol kinase (n-C18:1), no gene assigned.
- CTP + H+ + 1,2-dioctadec-11-enoyl-sn-glycerol 3-phosphate -> CDP-1,2-dioctadec-11-enoylglycerol + Diphosphate in the cytosol. CDP-diacylglycerol synthetase (n-C18:1) (EC 2.7.7.41), encoded by k141_107_34 or k141_77_52.
- H2O + 1,2-dioctadec-11-enoyl-sn-glycerol 3-phosphate -> 1,2-Diacyl-sn-glycerol (dioctadec-11-enoyl, n-C18:1) + Phosphate in the cytosol. Phosphatidate phosphatase (n-C18:1), encoded by k141_24_9.